Listeria_monocytogenes_SLCC_7179 (opencobra/cobratoolbox): Valine, leucine, and isoleucine metabolism
Organism: Listeria monocytogenes
34 reactions and 18 genes.

- 2-methylbutanoyl-CoA(4-) + dihydrolipoamide <=> S-(2-Methylbutanoyl)-dihydrolipoamide + CoA in the cytosol. (S)-2-methylbutanoyl-CoA:enzyme N6-(dihydrolipoyl)lysine S-(2-methylbutanoyl)transferase, encoded by 879090.7.peg.1348.
- dihydrolipoamide + Isovaleryl-CoA <=> S-(2-Methylbutanoyl)-dihydrolipoamide + CoA in the cytosol. 3-methylbutanoyl-CoA:enzyme N6-(dihydrolipoyl)lysine, encoded by 879090.7.peg.1348.
- 2-Methyl-1-hydroxybutyl-TPP + lipoamide <=> S-(2-Methylbutanoyl)-dihydrolipoamide + Thiamine diphosphate in the cytosol. LPAMMBT2, encoded by 879090.7.peg.1346 and 879090.7.peg.1347.
- 3-methyl-2-oxobutanoate + H+ + Thiamine diphosphate => 2-Methyl-1-hydroxypropyl-TPP + CO2 in the cytosol. Branched-chain alpha-keto acid dehydrogenase, E1 component, beta subunit (EC 1.2.4.4), encoded by 879090.7.peg.1346 and 879090.7.peg.1347.
- 2-Methyl-1-hydroxypropyl-TPP + lipoamide <=> S-(2-Methylpropanoyl)-dihydrolipoamide + Thiamine diphosphate in the cytosol. LPAMMPT, encoded by 879090.7.peg.1346 and 879090.7.peg.1347.
- dihydrolipoamide + isobutyryl-CoA(4-) <=> S-(2-Methylpropanoyl)-dihydrolipoamide + CoA in the cytosol. 2-methylpropanoyl-coa[c]:enzyme N6-(dihydrolipoyl)lysine, encoded by 879090.7.peg.1348.
- 3-methyl-2-oxopentanoate + H+ + Thiamine diphosphate => 2-Methyl-1-hydroxybutyl-TPP + CO2 in the cytosol. 3 methyl 2 oxopentanoate decarboxylase, encoded by 879090.7.peg.1346 and 879090.7.peg.1347.
- 4-methyl-2-oxopentanoate + H+ + Thiamine diphosphate => 3-Methyl-1-hydroxybutyl-TPP + CO2 in the cytosol. 4-methyl-2-oxopentanoate decarboxylase, encoded by 879090.7.peg.1346 and 879090.7.peg.1347.
- 3-Methyl-1-hydroxybutyl-TPP + lipoamide <=> S-(3-Methylbutanoyl)-dihydrolipoamide + Thiamine diphosphate in the cytosol. LPAMMBT, encoded by 879090.7.peg.1346 and 879090.7.peg.1347.
- 2-Oxobutanoate + Hydroxy ethyl Thiamin diphosphate <=> (S)-2-Aceto-2-hydroxybutanoate + Thiamine diphosphate in the cytosol. (S)-2-Aceto-2-hydroxybutanoate pyruvate-lyase (carboxylating), encoded by 879090.7.peg.1961 and 879090.7.peg.1962.
- (S)-2-Aceto-2-hydroxybutanoate <=> (R)-3-Hydroxy-3-methyl-2-oxopentanoate in the cytosol. (S)-2-Aceto-2-hydroxybutanoate isomerase, encoded by 879090.7.peg.1963.
- (R)-2,3-Dihydroxy-3-methylpentanoate + NADP+ <=> (R)-3-Hydroxy-3-methyl-2-oxopentanoate + H+ + NADPH in the cytosol. (R)-2,3-Dihydroxy-3-methylpentanoate:NADP+ oxidoreductase, encoded by 879090.7.peg.1963.
- (S)-2-Aceto-2-hydroxybutanoate + H+ + NADPH <=> (R)-2,3-Dihydroxy-3-methylpentanoate + NADP+ in the cytosol. ketol-acid reductoisomerase (2-Acetolactate) (EC 1.1.1.86), encoded by 879090.7.peg.1963.
- (R)-2,3-Dihydroxy-3-methylpentanoate => 3-methyl-2-oxopentanoate + H2O in the cytosol. Dihydroxy-acid dehydratase (2,3-dihydroxy-3-methylpentanoate) (EC 4.2.1.9), encoded by 879090.7.peg.1960.
- 2-Oxoglutarate + L-isoleucine <=> 3-methyl-2-oxopentanoate + L-glutamate(1-) in the cytosol. Isoleucine Transaminase (EC 2.6.1.42), encoded by 879090.7.peg.964.
- 2-Oxoglutarate + L-leucine <=> 4-methyl-2-oxopentanoate + L-glutamate(1-) in the cytosol. Leucine Transaminase (EC 2.6.1.42, 2.6.1.6, 2.6.1.67), encoded by 879090.3.peg.966.
- 2-Oxoglutarate + L-valine <=> 3-methyl-2-oxobutanoate + L-glutamate(1-) in the cytosol. Valine Transaminase (EC 2.6.1.42, 2.6.1.6), encoded by 879090.7.peg.964.
- 3-Carboxy-3-hydroxy-4-methylpentanoate + CoA + H+ <=> 3-methyl-2-oxobutanoate + Acetyl-CoA + H2O in the cytosol. 3-methyl-2-oxobutanoate synthase, encoded by 879090.7.peg.1964.
- H+ + pyruvate + Thiamine diphosphate => CO2 + Hydroxy ethyl Thiamin diphosphate in the cytosol. pyruvatethiamin diphosphate acetaldehydetransferase, encoded by 879090.7.peg.1961 and 879090.7.peg.1962.
- (S)-2-Acetolactate + Thiamine diphosphate <=> Hydroxy ethyl Thiamin diphosphate + pyruvate in the cytosol. 2-Acetolactate pyruvate-lyase (carboxylating) (EC 2.2.1.6), encoded by 879090.7.peg.1961 and 879090.7.peg.1962.
- S-Acetyldihydrolipoamide + Thiamine diphosphate => Hydroxy ethyl Thiamin diphosphate + lipoamide in the cytosol. Lipoamide synthase, encoded by 879090.7.peg.1039 and 879090.7.peg.1038.
- (R)-2,3-Dihydroxy-3-methylbutanoate => 3-methyl-2-oxobutanoate + H2O in the cytosol. dihydroxy-acid dehydratase (2,3-dihydroxy-3-methylbutanoate) (EC 4.2.1.9), encoded by 879090.7.peg.1960.
- 3-Carboxy-2-hydroxy-4-methylpentanoate + NAD+ <=> 3-Carboxy-4-methyl-2-oxopentanoate + H+ + NADH in the cytosol. 3-isopropylmalate dehydrogenase (EC 1.1.1.85), encoded by 879090.7.peg.1965.
- 3-Carboxy-2-hydroxy-4-methylpentanoate <=> 2-Isopropylmaleate + H2O in the cytosol. 3-isopropylmalate dehydratase (EC 4.2.1.33), encoded by 879090.7.peg.1966 and 879090.7.peg.1967.
- 2-Isopropylmaleate + H2O <=> 3-Carboxy-3-hydroxy-4-methylpentanoate in the cytosol. 2-isopropylmalate hydratase (EC 4.2.1.33), encoded by 879090.7.peg.1966 and 879090.7.peg.1967.
- (R)-2,3-Dihydroxy-3-methylbutanoate + NADP+ <=> (S)-2-Acetolactate + H+ + NADPH in the cytosol. ketol-acid reductoisomerase (2,3-dihydroxy-3-methylbutanoate) (EC 1.1.1.383, 1.1.1.86), encoded by 879090.7.peg.1963.
- (S)-2-Acetolactate <=> 2-Oxo-3-hydroxyisovalerate in the cytosol. (S)-2-Acetolactate isomerase, encoded by 879090.7.peg.1963.
- (R)-2,3-Dihydroxy-3-methylbutanoate + NADP+ <=> 2-Oxo-3-hydroxyisovalerate + H+ + NADPH in the cytosol. ketol-acid reductoisomerase (2,3-dihydroxy-3-methylbutanoate), encoded by 879090.7.peg.1963.
- 2 H2O + 3 L-leucine => CO2 + 2 Isocaproate + Isovalerate, 3-Methylbutanoate + 3 Ammonium in the cytosol. Leucine oxidation by gut bacteria, no gene assigned.
- 2-methylacetoacetyl-CoA(4-) + CoA => Acetyl-CoA + Propanoyl-CoA in the cytosol. 2-Methylacetyl-CoA thiolase (EC 2.3.1.16, 2.3.1.9), encoded by 879090.7.peg.1388.
- 2-methyl-3-oxopropanoate + CoA + NAD+ => CO2 + NADH + Propanoyl-CoA in the cytosol. methylmalonate-semialdehyde dehydrogenase (EC 1.2.1.27), encoded by 879090.7.peg.376.
- CoA + NAD+ + Propanal => H+ + NADH + Propanoyl-CoA in the cytosol. methylmalonate-semialdehyde dehydrogenase (propanol) (EC 1.2.1.87), encoded by 879090.7.peg.1135.
- CoA + 3-oxopropanoate + NAD+ => Acetyl-CoA + CO2 + NADH in the cytosol. methylmalonate-semialdehyde dehydrogenase (malonic semialdehyde) (EC 1.2.1, 1.2.1.18, 1.2.1.27), encoded by 879090.7.peg.376.
- 4 H2O + 5 L-valine => CO2 + H+ + 6 Isobutyrate, 2-Methylpropanoate + 5 Ammonium in the cytosol. Valine oxidation by gut bacteria, no gene assigned.